One subsystem of KBase model GCF_000189295.2, a genome-scale metabolic model of Pseudodesulfovibrio mercurii: 18 reactions and 12 genes.
The model file names no subsystems; reactions are grouped by the subsystem or pathway that their identifiers have in BiGG, VMH, KEGG or MetaCyc, so a group may be only a fragment of its pathway.

1. phosphoenolpyruvate:D-arabinose-5-phosphate C-(1-carboxyvinyl)transferase (phosphate-hydrolysing, 2-carboxy-2-oxoethyl-forming), EC 2.5.1.55, 4.1.2.16
   H2O + Phosphoenolpyruvate + D-Arabinose5-phosphate => Phosphate + 3-Deoxy-D-manno-octulosonate8-phosphate  (cytosol)
   Genes: DND132_RS02795

2. 3-Deoxy-D-manno-octulosonate-8-phosphate 8-phosphohydrolase, EC 3.1.3.45
   H2O + 3-Deoxy-D-manno-octulosonate8-phosphate => Phosphate + KDO  (cytosol)
   Genes: DND132_RS02790

3. CTP:3-deoxy-D-manno-octulosonate cytidylyltransferase, EC 2.7.7.38
   CTP + KDO => PPi + H+ + CMP-KDO  (cytosol)
   Genes: DND132_RS16980

4. CMP-3-deoxy-D-manno-oct-2-ulosonate:(KDO)-lipid IVA 3-deoxy-D-manno-oct-2-ulosonate transferase, EC 2.4.99.13
   CMP-KDO + KDO-lipid IV(A) <=> CMP + H+ + kdo2-lipid iva  (cytosol)
   Genes: DND132_RS16985

5. Endotoxin Synthesis (lauroyl transferase), EC 2.3.1.-, 2.3.1.241
   kdo2-lipid iva + Dodecanoyl-ACP => Lauroyl-KDO2-lipid IV(A) + ACP  (cytosol)

6. Endotoxin Synthesis (myristoyl transferase), EC 2.3.1.-
   Lauroyl-KDO2-lipid IV(A) + Myristoyl-ACP => kdo2-lipid a + ACP  (cytosol)

7. CMP-3-deoxy-D-manno-oct-2-ulosonate:lipid IVA 3-deoxy-D-manno-oct-2-ulosonate transferase, EC 2.4.99.12
   CMP-KDO + Lipid IV(A) <=> CMP + H+ + KDO-lipid IV(A)  (cytosol)
   Genes: DND132_RS16985

8. (R)-3-Hydroxytetradecanoly-[acyl-carrier-protein]:UDP-N-acetyl-glucosamine 3-O-(3-hydroxytetradecanoyl)transferase, EC 2.3.1.129
   UDP-N-acetylglucosamine + H+ + HMA => UDP-3-O-(beta-hydroxymyristoyl)-N-acetylglucosamine + ACP  (cytosol)
   Genes: DND132_RS03180

9. UDP-3-O-[(3R)-3-hydroxymyristoyl]-N-acetylglucosamine amidohydrolase, EC 3.5.1.108
   H2O + UDP-3-O-(beta-hydroxymyristoyl)-N-acetylglucosamine <=> Acetate + UDP-3-O-(beta-hydroxymyristoyl)-D-glucosamine  (cytosol)
   Genes: DND132_RS03415

10. (3R)-3-hydroxymyristoyl-[acyl-carrier protein]:UDP-3-O-[(3R)-3-hydroxymyristoyl]-alpha-D-glucosamine N-acetyltransferase, EC 2.3.1.191
   UDP-3-O-(beta-hydroxymyristoyl)-D-glucosamine + HMA => UDP-2,3-bis(3-hydroxytetradecanoyl)glucosamine + ACP  (cytosol)
   Genes: DND132_RS03190

11. UDP-2,3-bis(3-hydroxytetradecanoyl)glucosamine:2,3-bis-(3-hydroxytetradecanoyl)-alpha-D-glucosaminyl-1-phosphate 2,3-bis(3-hydroxytetradecanoyl)-glucosaminyltransferase, EC 2.4.1.182
   UDP-2,3-bis(3-hydroxytetradecanoyl)glucosamine + Lipid X <=> UDP + Lipid A disaccharide  (cytosol)
   Genes: DND132_RS06395 and DND132_RS16510

12. ATP:2,3,2',3'-tetrakis(3-hydroxytetradecanoyl)-D-glucosaminyl-beta-D-1,6-glucosaminyl-alpha-phosphate 4-O'-phosphotransferase, EC 2.7.1.130
   ATP + Lipid A disaccharide <=> ADP + H+ + Lipid IV(A)  (cytosol)
   Genes: DND132_RS08070

13. UDP-2,3-bis[(3R)-3-hydroxymyristoyl]-alpha-D-glucosamine 2,3-bis[(3R)-3-hydroxymyristoyl]-beta-D-glucosaminyl 1-phosphate phosphohydrolase, EC 3.6.1.54
   H2O + UDP-2,3-bis(3-hydroxytetradecanoyl)glucosamine => 2 H+ + UMP + Lipid X  (cytosol)

14. D-glycero-beta-D-manno-heptose-7-phosphate aldose-ketose-isomerase, EC 5.3.1.28
   Sedoheptulose7-phosphate => D-Glycero-D-manno-heptose7-phosphate  (cytosol)

15. ATP:D-glycero-beta-D-manno-heptose 7-phosphate 1-phosphotransferase, EC 2.7.1.167
   ATP + D-Glycero-D-manno-heptose7-phosphate => ADP + H+ + D-Glycero-D-manno-heptose1-7-bisphosphate  (cytosol)

16. D-glycero-beta-D-manno-heptose 1,7-bisphosphate 7-phosphohydrolase, EC 3.1.3.82
   H2O + D-Glycero-D-manno-heptose1-7-bisphosphate => Phosphate + D-Glycero-D-manno-heptose1-phosphate  (cytosol)
   Genes: DND132_RS16965

17. ATP:D-glycero-beta-D-manno-heptose 1-phosphate adenylyltransferase, EC 2.7.7.70
   ATP + D-Glycero-D-manno-heptose1-phosphate => PPi + ADP-D-glycero-D-manno-heptose  (cytosol)

18. ADP-D-glycero-D-manno-heptose 6-epimerase, EC 5.1.3.20
   ADP-D-glycero-D-manno-heptose <=> ADP-L-glycero-D-manno-heptose  (cytosol)
   Genes: DND132_RS08840

Subsystem: Lipopolysaccharide biosynthesis